One subsystem of Path2Models BMID000000142015, a genome-scale metabolic model of Chlamydia trachomatis serovar A (strain A2497): 1 reaction and 1 gene.
The model assigns no subsystems; reactions are grouped by the KEGG pathway of their KEGG reaction, so a group may be only a fragment of its pathway. Arrows are two-way because the pipeline did not curate directions.

- H2O + jasmonoyl-CoA ⇌ H(+) + CoA + (+)-7-iso-jasmonate in the intracellular. R07902 (EC 3.1.2.20, 3.2.1.-), encoded by MetaCyc_GJU4_566_MONOMER.

Subsystem: alpha-Linolenic acid metabolism